Citric Acid Cycle in an organism or community that the file does not name
Subsystem of GCF_001718855.1 (allons42/eBiota), a genome-scale metabolic model of an organism or community that the file does not name. It holds 13 reactions and 21 genes.
The model file names no subsystems; reactions are grouped by the subsystem or pathway that their identifiers have in BiGG, VMH, KEGG or MetaCyc, so a group may be only a fragment of its pathway.

- CoA + S Succinyldihydrolipoamide → Succinyl-CoA + Dihydrolipoamide in the cytosol. Oxoglutarate dehydrogenase (dihydrolipoamide S-succinyltransferase) (EC 2.3.1.61), encoded by WP_010092529.1.
- ATP + CoA + Succinate ⇌ ADP + Phosphate + Succinyl-CoA in the cytosol. Succinyl-CoA synthetase (ADP-forming) (EC 6.2.1.5), encoded by WP_042586225.1 or (WP_010090787.1 and WP_042586225.1).
- Fumarate + H2O ⇌ L-Malate in the cytosol. Fumarase (EC 4.2.1.2), encoded by WP_059588217.1 or WP_059633599.1.
- L-Malate + NAD+ ⇌ H+ + NADH + Oxaloacetate in the cytosol. Malate dehydrogenase (EC 1.1.1.37), encoded by WP_010089177.1.
- Acetyl-CoA + H2O + Oxaloacetate → Citrate + CoA + H+ in the cytosol. Citrate synthase (EC 2.3.3.3), encoded by WP_045564625.1 or WP_069270482.1.
- Citrate ⇌ Isocitrate in the cytosol. Aconitase (EC 4.2.1.3), encoded by WP_059714881.1 or WP_069270883.1.
- Cis-Aconitate + H2O ⇌ Isocitrate in the cytosol. Aconitase (half-reaction B, Isocitrate hydro-lyase) (EC 4.2.1.3), encoded by WP_059714881.1 or WP_069270883.1.
- Isocitrate + NADP+ ⇌ 2-Oxoglutarate + CO2 + NADPH in the cytosol. Isocitrate dehydrogenase (NADP) (EC 1.1.1.42), encoded by WP_010090922.1 or WP_069270478.1.
- 2-Oxoglutarate + CoA + NAD+ → CO2 + NADH + Succinyl-CoA in the cytosol. 2-Oxogluterate dehydrogenase (EC 2.3.1.61), encoded by (WP_010092530.1 and WP_069270379.1) or (WP_010092529.1 and WP_010092530.1 and WP_069270107.1) or (WP_010092529.1 and WP_010092530.1 and WP_069270379.1).
- Citrate ⇌ Cis-Aconitate + H2O in the cytosol. Aconitase (half-reaction A, Citrate hydro-lyase) (EC 4.2.1.3), encoded by WP_059714881.1 or WP_069270883.1.
- Citrate → Acetate + Oxaloacetate in the cytosol. Citrate lyase (EC 4.1.3.6), encoded by WP_059836926.1 or WP_069269613.1.
- L-Malate + Ubiquinone-8 → Oxaloacetate + Ubiquinol-8 in the cytosol. Malate dehydrogenase (ubiquinone 8 as acceptor), encoded by WP_174965515.1.
- FADH2 + Fumarate → FAD + Succinate in the cytosol. Succinate dehydrogenase (EC 1.3.5.1), encoded by (WP_059656940.1 and WP_059656942.1) or (WP_042587413.1 and WP_059656940.1 and WP_059656942.1).

Genes: WP_059714881.1, WP_069270883.1, WP_010092529.1, WP_010092530.1, WP_069270379.1, WP_069270107.1, WP_059836926.1, WP_069269613.1, WP_045564625.1, WP_069270482.1, WP_059588217.1, WP_059633599.1, WP_010090922.1, WP_069270478.1, WP_010089177.1, WP_174965515.1, WP_059656940.1, WP_059656942.1, WP_042587413.1, WP_042586225.1, WP_010090787.1